One subsystem of Paracoccus_newNamespaces_cFBA (Riemer1818/cattlelyst_models_2021), a genome-scale metabolic model of Paracoccus denitrificans: 11 reactions and 13 genes.
The model file names no subsystems; reactions are grouped by the subsystem or pathway that their identifiers have in BiGG, VMH, KEGG or MetaCyc, so a group may be only a fragment of its pathway.

- NADP + 5-Methyltetrahydrofolate ⇌ H+ + NADPH + 5-10-Methylenetetrahydrofolate in the cytosol. 5-methyltetrahydrofolate:NADP+ oxidoreductase (EC 1.5.1.20), encoded by fig|266.10.peg.5099.
- NADP + 5-10-Methylenetetrahydrofolate ⇌ NADPH + 5-10-Methenyltetrahydrofolate in the cytosol. 5,10-methylenetetrahydrofolate:NADP+ oxidoreductase (EC 1.5.1.5), encoded by (fig|266.10.peg.3275 or fig|266.10.peg.102 or fig|266.10.peg.4615 or fig|266.10.peg.2264) and (fig|266.10.peg.102 or fig|266.10.peg.3275 or fig|266.10.peg.2264 or fig|266.10.peg.4615).
- H2O + 5-10-Methenyltetrahydrofolate ⇌ H+ + 10-Formyltetrahydrofolate in the cytosol. 5,10-Methenyltetrahydrofolate 5-hydrolase(decyclizing) (EC 3.5.4.9), encoded by fig|266.10.peg.3893 or fig|266.10.peg.3169 or ((fig|266.10.peg.102 or fig|266.10.peg.3275 or fig|266.10.peg.2264 or fig|266.10.peg.4615) and (fig|266.10.peg.2264 or fig|266.10.peg.4615 or fig|266.10.peg.102 or fig|266.10.peg.3275)).
- ATP + Formate + Tetrahydrofolate ⇌ ADP + Phosphate + 10-Formyltetrahydrofolate in the cytosol. Formate:tetrahydrofolate ligase (ADP-forming) (EC 6.3.4.3), encoded by fig|266.10.peg.3893 or fig|266.10.peg.3169.
- 2 H+ + Tetrahydrofolate + N-Formyl-GAR ⇌ H2O + 5-10-Methenyltetrahydrofolate + GAR in the cytosol. rxn03005 (EC 2.1.2.2), encoded by fig|266.10.peg.1998.
- H2O + 5-10-Methenyltetrahydrofolate ⇌ H+ + 5-Formyltetrahydrofolate in the cytosol. S Aminomethyldihydrolipoylprotein 6S tetrahydrofolate aminomethyltransferase ammonia forming (EC 2.1.2.10), encoded by fig|266.10.peg.1998.
- L-Glutamate + 5-Formyltetrahydrofolate ⇌ H+ + N-Formyl-L-glutamate + Tetrahydrofolate in the cytosol. 5-Formyltetrahydrofolate:L-glutamate N-formiminotransferase (EC 2.1.2.5), encoded by fig|266.10.peg.4188.
- NADP + Tetrahydrofolate ⇌ H+ + NADPH + Dihydrofolate in the cytosol. 5,6,7,8-Tetrahydrofolate:NADP+ oxidoreductase (EC 1.5.1.3), encoded by fig|266.10.peg.5090 or fig|266.10.peg.2171.
- NADP + Dihydrofolate ⇌ H+ + NADPH + Folate in the cytosol. Dihydrofolate:NADP+ oxidoreductase (EC 1.5.1.3), encoded by fig|266.10.peg.5090 or fig|266.10.peg.2171.
- ATP + 5-Formyltetrahydrofolate → ADP + Phosphate + 5-10-Methenyltetrahydrofolate in the cytosol. 5-Formyltetrahydrofolate cyclo-ligase (ADP-forming) (EC 6.3.3.2), encoded by fig|266.10.peg.1855 or fig|266.10.peg.4728.
- NAD + 5-Methyltetrahydrofolate ⇌ H+ + NADH + 5-10-Methylenetetrahydrofolate in the cytosol. 5-methyltetrahydrofolate:NAD+ oxidoreductase (EC 1.5.1.20), encoded by fig|266.10.peg.5099.

Genes: fig|266.10.peg.5099, fig|266.10.peg.3275, fig|266.10.peg.102, fig|266.10.peg.4615, fig|266.10.peg.2264, fig|266.10.peg.4188, fig|266.10.peg.3893, fig|266.10.peg.3169, fig|266.10.peg.1855, fig|266.10.peg.4728, fig|266.10.peg.1998, fig|266.10.peg.5090, fig|266.10.peg.2171

Subsystem: One carbon pool by folate